A KEGG organism pathway
Organism: Polynucleobacter sp. SHI8 (Prokaryotes > Bacteria > Betaproteobacteria > Polynucleobacter)
Derived from the reference map by orthology, which does not show that the pathway is active here.
Only part of this genome's gene assignments is listed here.

## Reaction sequence 1
(1) Oxaloacetate => Phosphoenolpyruvate. GTP + Oxaloacetate <=> GDP + Phosphoenolpyruvate + CO2 (R00431, EC 4.1.1.32). Catalysed by phosphoenolpyruvate carboxykinase (GTP): pckG (PSHI8_24430). Alternatively: ITP + Oxaloacetate <=> IDP + Phosphoenolpyruvate + CO2 (R00726, EC 4.1.1.32). Catalysed by phosphoenolpyruvate carboxykinase (GTP): pckG.
(2) Phosphoenolpyruvate <=> 2-Phospho-D-glycerate. 2-Phospho-D-glycerate <=> Phosphoenolpyruvate + H2O (R00658, EC 4.2.1.11). Catalysed by enolase 1/2/3: eno (PSHI8_08940).
(3) 2-Phospho-D-glycerate <=> 3-Phospho-D-glycerate (R01518, EC 5.4.2.11). Catalysed by 2,3-bisphosphoglycerate-dependent phosphoglycerate mutase: gpmA (PSHI8_22450).
(4) 3-Phospho-D-glycerate <=> 3-Phospho-D-glyceroyl phosphate. ATP + 3-Phospho-D-glycerate <=> ADP + 3-Phospho-D-glyceroyl phosphate (R01512, EC 2.7.2.3). Catalysed by phosphoglycerate kinase: pgk (PSHI8_20930).
(5) 3-Phospho-D-glyceroyl phosphate <=> D-Glyceraldehyde 3-phosphate. D-Glyceraldehyde 3-phosphate + Orthophosphate + NAD+ <=> 3-Phospho-D-glyceroyl phosphate + NADH + H+ (R01061, EC 1.2.1.12). Catalysed by glyceraldehyde 3-phosphate dehydrogenase (phosphorylating): gapA (PSHI8_02420).
(6) D-Glyceraldehyde 3-phosphate <=> Glycerone phosphate (R01015, EC 5.3.1.1). Catalysed by triosephosphate isomerase (TIM): tpiA (PSHI8_06430).
(7) Glycerone phosphate + D-Glyceraldehyde 3-phosphate <=> D-Fructose 1,6-bisphosphate. D-Fructose 1,6-bisphosphate <=> Glycerone phosphate + D-Glyceraldehyde 3-phosphate (R01068, EC 4.1.2.13). Catalysed by fructose-bisphosphate aldolase, class II: cbbA (PSHI8_20910).
(8) D-Fructose 1,6-bisphosphate => D-Fructose 6-phosphate. D-Fructose 1,6-bisphosphate + H2O <=> D-Fructose 6-phosphate + Orthophosphate (R00762, EC 3.1.3.11). Catalysed by fructose-1,6-bisphosphatase I: fbp (PSHI8_06080).

## Reaction sequence 2 (genes listed for only part of it)
(1) alpha-D-Glucose => alpha-D-Glucose 6-phosphate. Reaction R01786 or R02189 or R09085.
(2) alpha-D-Glucose 6-phosphate <=> D-Fructose 6-phosphate (R13199, EC 5.3.1.9). Catalysed by glucose-6-phosphate isomerase: pgi (PSHI8_17150).
(3) D-Fructose 6-phosphate => D-Fructose 1,6-bisphosphate. Reaction R00756 or R05805.
(4) D-Fructose 1,6-bisphosphate <=> Glycerone phosphate + D-Glyceraldehyde 3-phosphate. Reaction R01068 (cbbA), as in step 7 of reaction sequence 1.
(5) Glycerone phosphate <=> D-Glyceraldehyde 3-phosphate. Reaction R01015 (tpiA), as in step 6 of reaction sequence 1.
(6) D-Glyceraldehyde 3-phosphate <=> 3-Phospho-D-glyceroyl phosphate. Reaction R01061 (gapA), as in step 5 of reaction sequence 1.
(7) 3-Phospho-D-glyceroyl phosphate <=> 3-Phospho-D-glycerate. Reaction R01512 (pgk), as in step 4 of reaction sequence 1.
(8) 3-Phospho-D-glycerate <=> 2-Phospho-D-glycerate. Reaction R01518 (gpmA), as in step 3 of reaction sequence 1.
(9) 2-Phospho-D-glycerate <=> Phosphoenolpyruvate. Reaction R00658 (eno), as in step 2 of reaction sequence 1.
(10) Phosphoenolpyruvate => Pyruvate. ATP + Pyruvate <=> ADP + Phosphoenolpyruvate (R00200, EC 2.7.1.40). Catalysed by pyruvate kinase: pyk (PSHI8_20920).

## Further reactions
- Pyruvate + Thiamin diphosphate => 2-(alpha-Hydroxyethyl)thiamine diphosphate. Pyruvate + Thiamin diphosphate <=> 2-(alpha-Hydroxyethyl)thiamine diphosphate + CO2 (R00014, EC 1.2.4.1). Catalysed by pyruvate dehydrogenase E1 component: aceE (PSHI8_10220).
- 2-(alpha-Hydroxyethyl)thiamine diphosphate + Enzyme N6-(lipoyl)lysine <=> [Dihydrolipoyllysine-residue acetyltransferase] S-acetyldihydrolipoyllysine + Thiamin diphosphate (R03270, EC 1.2.4.1). Catalysed by pyruvate dehydrogenase E1 component: aceE.
- [Dihydrolipoyllysine-residue acetyltransferase] S-acetyldihydrolipoyllysine <=> Acetyl-CoA + Enzyme N6-(dihydrolipoyl)lysine. Acetyl-CoA + Enzyme N6-(dihydrolipoyl)lysine <=> CoA + [Dihydrolipoyllysine-residue acetyltransferase] S-acetyldihydrolipoyllysine (R02569, EC 2.3.1.12). Catalysed by pyruvate dehydrogenase E2 component (dihydrolipoyllysine-residue acetyltransferase): pdhB (PSHI8_10230).
- alpha-D-Glucose 6-phosphate <=> beta-D-Glucose 6-phosphate (R02739, EC 5.3.1.9). Catalysed by glucose-6-phosphate isomerase: pgi.
- alpha-D-Glucose 6-phosphate <=> beta-D-Fructose 6-phosphate (R02740, EC 5.3.1.9). Catalysed by glucose-6-phosphate isomerase: pgi.
- Pyruvate <=> Phosphoenolpyruvate. ATP + Pyruvate + H2O <=> AMP + Phosphoenolpyruvate + Orthophosphate (R00199, EC 2.7.9.2). Catalysed by pyruvate, water dikinase: ppsA (PSHI8_12360).
- Acetate => Acetyl-CoA. ATP + Acetate + CoA <=> AMP + Diphosphate + Acetyl-CoA (R00235, EC 6.2.1.1). Catalysed by acetyl-CoA synthetase: acsA (PSHI8_14060).
- D-Glucose 1-phosphate <=> alpha-D-Glucose 6-phosphate (R00959, EC 5.4.2.2). Catalysed by phosphomannomutase / phosphoglucomutase: pgm (PSHI8_17160).

The pathway described above: Glycolysis / Gluconeogenesis - Polynucleobacter sp. SHI8
KEGG pathway poln00010
Class: Metabolism > Carbohydrate metabolism

## Modules complete in this genome
- Glycolysis, core module involving three-carbon compounds (M00002)
- Gluconeogenesis, oxaloacetate => fructose-6P (M00003)
